Naphthalene degradation - Thermus thermophilus SG0.5JP17-16
KEGG pathway tts00626
Organism: Thermus thermophilus SG0.5JP17-16 (Prokaryotes > Bacteria > Deinococcota > Thermus)
Derived from the reference map by orthology, which does not show that the pathway is active here.
Class: Metabolism > Xenobiotics biodegradation and metabolism

## Reactions
1-Hydroxymethylnaphthalene => 1-Naphthaldehyde. 1-Hydroxymethylnaphthalene + NAD+ <=> 1-Naphthaldehyde + NADH + H+ (R06917, EC 1.1.1.1). Catalysed by alcohol dehydrogenase, propanol-preferring: Ththe16_0985.
(2-Naphthyl)methanol => 2-Naphthaldehyde. (2-Naphthyl)methanol + NAD+ <=> 2-Naphthaldehyde + NADH + H+ (R06927, EC 1.1.1.1). Catalysed by alcohol dehydrogenase, propanol-preferring: Ththe16_0985.
